Organism: Rattus norvegicus
Category: Metabolic
Propagated by homology from PW026132

Summary:
A triglyceride (TG, triacylglycerol, TAG, or triacylglyceride) is an ester derived from glycerol and three fatty acids. Triglycerides are the main constituents of body fat in humans and other animals, as well as vegetable fat. They are also present in the blood to enable the bidirectional transference of adipose fat and blood glucose from the liver, and are a major component of human skin oils. (Wikipedia) De novo biosynthesis of triglycerides is also known as the phosphatidic acid pathway, and it is mainly associated with the liver and adipose tissue. All membrane-localized enzymes are coloured dark green in the image. First, dihydroxyacetone phosphate (or glycerone phosphate) from glycolysis is used by the cytosolic enzyme glycerol-3-phosphate dehydrogenase [NAD(+)] to synthesize sn-glycerol 3-phosphate. Second, the mitochondrial outer membrane enzyme glycerol-3-phosphate acyltransferase esterifies an acyl-group to the sn-1 position of sn-glycerol 3-phosphate to form 1-acyl-sn-glycerol 3-phosphate (lysophosphatidic acid or LPA). The next three steps are localized to the endoplasmic reticulum membrane. The enzyme 1-acyl-sn-glycerol-3-phosphate acyltransferase converts LPA into phosphatidic acid (1,2-diacyl-sn-glycerol 3-phosphate) by esterifying an acyl-group to the sn-2 position of the glycerol backbone. Next, magnesium-dependent phosphatidate phosphatase catalyzes the conversion of phosphatidic acid into diacylglycerol. Last, the enzyme diacylglycerol O-acyltransferase synthesizes triacylglycerol from diacylglycerol and a fatty acyl-CoA.

Proteins:
Glycerol-3-phosphate dehydrogenase [NAD(+)], cytoplasmic (Gpd1, Q5I0F4)

Metabolites:
Adrenoyl-CoA; Clupanodonoyl-CoA; Coenzyme A; DG(22:4(7Z,10Z,13Z,16Z)/20:0/0:0); Dihydroxyacetone phosphate; Eicosanoyl-CoA; Glycerol 3-phosphate; Hydrogen Ion; LysoPA(22:4(7Z,10Z,13Z,16Z)/0:0); NAD; NADH; PA(22:4(7Z,10Z,13Z,16Z)/20:0); Phosphate; TG(22:4(7Z,10Z,13Z,16Z)/20:0/22:5(7Z,10Z,13Z,16Z,19Z)); Water

Reactions among these elements:
1. Dihydroxyacetone phosphate + NADH => Glycerol 3-phosphate + NAD; catalyst: Glycerol-3-phosphate dehydrogenase [NAD(+)], cytoplasmic
2. Adrenoyl-CoA + Glycerol 3-phosphate => Coenzyme A + LysoPA(22:4(7Z,10Z,13Z,16Z)/0:0); catalyst: Glycerol-3-phosphate acyltransferase (Gpat2)
3. LysoPA(22:4(7Z,10Z,13Z,16Z)/0:0) + Eicosanoyl-CoA => Coenzyme A + PA(22:4(7Z,10Z,13Z,16Z)/20:0); catalyst: 1-Acyl-sn-glycerol-3-phosphate acyltransferase
4. PA(22:4(7Z,10Z,13Z,16Z)/20:0) + Water => DG(22:4(7Z,10Z,13Z,16Z)/20:0/0:0) + Phosphate; catalyst: Phosphatidate phosphatase
5. DG(22:4(7Z,10Z,13Z,16Z)/20:0/0:0) + Clupanodonoyl-CoA => TG(22:4(7Z,10Z,13Z,16Z)/20:0/22:5(7Z,10Z,13Z,16Z,19Z)) + Coenzyme A; catalyst: Diacylglycerol O-acyltransferase

Pathway: De Novo Triacylglycerol Biosynthesis TG(22:4(7Z,10Z,13Z,16Z)/20:0/22:5(7Z,10Z,13Z,16Z,19Z)) (PW175458)